Cardiolipin Biosynthesis CL(14:0/16:0/16:0/23:0) (PW201388)

Organism: Homo sapiens
Category: Metabolic

Reactions among these elements
1. Dihydroxyacetone phosphate + NADH => Glycerol 3-phosphate + NAD; catalyst: Glycerol-3-phosphate dehydrogenase [NAD(+)], cytoplasmic (GPD1)
2. CDP-DG(14:0/16:0) + Glycerol 3-phosphate => PGP(14:0/16:0) + Cytidine monophosphate; catalyst: CDP-diacylglycerol--glycerol-3-phosphate 3-phosphatidyltransferase, mitochondrial
3. Tetradecanoyl-CoA  + Glycerol 3-phosphate => Coenzyme A + LysoPA(14:0/0:0); catalyst: Glycerol-3-phosphate acyltransferase (GPAM), glycerol-3-phosphate acyltransferase

Proteins
Glycerol-3-phosphate dehydrogenase [NAD(+)], cytoplasmic (GPD1, P21695); 1-Acyl-sn-glycerol-3-phosphate acyltransferase epsilon (AGPAT5, Q9NUQ2); Phosphatidate cytidylyltransferase 2 (CDS2, O95674); CDP-diacylglycerol--glycerol-3-phosphate 3-phosphatidyltransferase, mitochondrial (PGS1, Q32NB8); Phosphatidylglycerophosphatase and protein-tyrosine phosphatase 1 (PTPMT1, Q8WUK0); Cardiolipin synthase (CRLS1, Q9UJA2); Glycerol-3-phosphate acyltransferase

Genes in the diagram
GPAM

Metabolites
CDP-DG(14:0/16:0); Coenzyme A; Cytidine monophosphate; Cytidine triphosphate; Dihydroxyacetone phosphate; Glycerol 3-phosphate; Hydrogen Ion; LysoPA(14:0/0:0); NAD; NADH; PA(14:0/16:0); PG(16:0/16:0); PGP(14:0/16:0); Phosphate; Pyrophosphate; Tetradecanoyl-CoA ; Water

Description
Cardiolipin (CL) is an important component of the inner mitochondrial membrane where it constitutes about 20% of the total lipid composition. It is essential for the optimal function of numerous enzymes that are involved in mitochondrial energy metabolism (Wikipedia). Cardiolipin biosynthesis occurs mainly in the mitochondria, but there also exists an alternative synthesis route for CDP-diacylglycerol that takes place in the endoplasmic reticulum. This second route may supplement this pathway. All membrane-localized enzymes are coloured dark green in the image. First, dihydroxyacetone phosphate (or glycerone phosphate) from glycolysis is used by the cytosolic enzyme glycerol-3-phosphate dehydrogenase [NAD(+)] to synthesize sn-glycerol 3-phosphate. Second, the mitochondrial outer membrane enzyme glycerol-3-phosphate acyltransferase esterifies an acyl-group to the sn-1 position of sn-glycerol 3-phosphate to form 1-acyl-sn-glycerol 3-phosphate (lysophosphatidic acid or LPA). Third, the enzyme 1-acyl-sn-glycerol-3-phosphate acyltransferase converts LPA into phosphatidic acid (PA or 1,2-diacyl-sn-glycerol 3-phosphate) by esterifying an acyl-group to the sn-2 position of the glycerol backbone. PA is then transferred to the inner mitochondrial membrane to continue cardiolipin synthesis. Fourth, magnesium-dependent phosphatidate cytidylyltransferase catalyzes the conversion of PA into CDP-diacylglycerol. Fifth, CDP-diacylglycerol--glycerol-3-phosphate 3-phosphatidyltransferase synthesizes phosphatidylglycerophosphate (PGP). Sixth, phosphatidylglycerophosphatase and protein-tyrosine phosphatase dephosphorylates PGP to form phosphatidylglycerol (PG). Last, cardiolipin synthase catalyzes the synthesis of cardiolipin by transferring a phosphatidyl group from a second CDP-diacylglycerol to PG. It requires a divalent metal cation cofactor.

References
PMID 16678169, PMID 21173190, PMID 22409430, PMID 16460752